Cell Envelope Biosynthesis in an organism or community that the file does not name
Subsystem of EromaleaeSJ2008 (maureencarey/paradigm), a genome-scale metabolic model of an organism or community that the file does not name. It holds 9 reactions and 6 genes.
The model file names no subsystems; reactions are grouped by the subsystem or pathway that their identifiers have in BiGG, VMH, KEGG or MetaCyc, so a group may be only a fragment of its pathway.

- Acetyl-CoA + D-Glucosamine 1-phosphate → N-Acetyl-D-glucosamine 1-phosphate + Coenzyme A + H+ in the cytosol. Glucosamine-1-phosphate N-acetyltransferase (EC 2.3.1.157, 2.3.1.4), encoded by EROM_110560-t26_1-p1. MetaNetX MNXR99841.
- N-Acetyl-D-glucosamine 1-phosphate + H+ + UTP → Diphosphate + UDP-N-acetyl-D-glucosamine in the cytosol. UDP-N-acetylglucosamine diphosphorylase (EC 2.7.7.23), encoded by EROM_110560-t26_1-p1 or EROM_111670-t26_1-p1. MetaNetX MNXR105033.
- GDP + H+ + D-Mannose 1-phosphate → GDP-D-mannose + Phosphate in the cytosol. Mannose-1-phosphate guanylyltransferase (GDP) (EC 2.7.7.22), encoded by EROM_110560-t26_1-p1. Rhea 12906, 12908; KEGG R00883; MetaNetX MNXR101376.
- D-Glucose 1-phosphate + H+ + UTP → Diphosphate + UDPglucose in the cytosol. UTP-glucose-1-phosphate uridylyltransferase (irreversible) (EC 2.7.7.64, 2.7.7.9), encoded by EROM_030180-t26_1-p1 or EROM_110560-t26_1-p1. Rhea 19892, 19890; KEGG R00289; MetaNetX MNXR100022.
- CTP + D-Glucose 1-phosphate + H+ → CDP-glucose + Diphosphate in the cytosol. Alpha-D-glucose cytidylyltransferase (EC 2.7.7.33), encoded by EROM_110560-t26_1-p1. KEGG R00956; MetaNetX MNXR99842.
- DTTP + D-Glucose 1-phosphate + H+ → DTDPglucose + Diphosphate in the cytosol. Glucose-1-phosphate thymidylyltransferase (EC 2.7.7.24), encoded by EROM_110560-t26_1-p1. Rhea 15228, 15227; KEGG R02328; MetaNetX MNXR99846.
- D-Glucosamine 1-phosphate → D-Glucosamine 6-phosphate in the cytosol. Phosphoglucosamine mutase (EC 5.4.2.10), encoded by EROM_010440-t26_1-p1 or EROM_030240-t26_1-p1. Rhea 23427, 23426; KEGG R02060; MetaNetX MNXR102526.
- D-Fructose 6-phosphate + L-Glutamine → D-Glucosamine 6-phosphate + L-Glutamate in the cytosol. Glutamine-fructose-6-phosphate transaminase (EC 2.6.1.16), encoded by EROM_071220-t26_1-p1. MetaNetX MNXR100107.
- Ethanolamine → Acetaldehyde + Ammonium in the cytosol. Ethanolamine ammonia-lyase (EC 4.3.1.7), no gene assigned. Rhea 15314, 15315; KEGG R00749; MetaNetX MNXR97968.

Genes: EROM_110560-t26_1-p1, EROM_030180-t26_1-p1, EROM_010440-t26_1-p1, EROM_030240-t26_1-p1, EROM_111670-t26_1-p1, EROM_071220-t26_1-p1